modelSCE_EST (edkerk/pcSecYeastSpecies): Reactions with no subsystem (part 80 of 132)
Organism: Saccharomyces cerevisiae S288C
21264 reactions and 874 genes.

15912. YJR152W_Post_translation_PSTA_sec_SEC61SEC63C_complex
   YJR152W_translocate_2 -> YJR152W_translocate_3  (cytoplasm)

15913. YJR153W signal peptide recognition (YJR153W_co_translation_TC_sec_SRPC_complex)
   YJR153W_peptide -> YJR153W_translocate_1  (cytoplasm)

15914. YJR153W signal peptide recognition (YJR153W_co_translation_TC_sec_SRC_complex)
   YJR153W_translocate_1 -> YJR153W_translocate_2  (cytoplasm)

15915. Biding of YJR153W-SRPC-SRC to the translocator SEC61C SRCPC and SRC dissociation (YJR153W_co_translation_TC_sec_SEC61C_complex)
   2 H2O + 2 GTP + YJR153W_translocate_2 -> H+ + 2 phosphate + 2 GDP + YJR153W_translocate_3  (cytoplasm)

15916. Biding of YJR153W-SRPC-SRC to the translocator SEC61C alternative SRCPC and SRC dissociation (YJR153W_co_translation_TC_sec_SSH1C_complex)
   2 H2O + 2 GTP + YJR153W_translocate_2 -> H+ + 2 phosphate + 2 GDP + YJR153W_translocate_3  (cytoplasm)

15917. YJR153W_ERNG_NG_OSTC_complex ER N-glycosylation (YJR153W_ERNG_NG_sec_OSTC_complex)
   2 Glucose(3)Mannose(9)GlucoseNAc(2)-PP-dolichol + YJR153W -> 2 dolichyl phosphate + YJR153W_G3M9  (endoplasmic reticulum)

15918. YJR153W_ERNG_FLI_NG_Cwh41p_complex ER Glycan trimming I (YJR153W_ERNG_FLI_NG_sec_Cwh41p_complex)
   2 H2O + YJR153W_G3M9 -> 2 D-glucose + YJR153W_G2M9  (endoplasmic reticulum)

15919. YJR153W_ERNG_FLII_NG_Rot2p_complex ER Glycan trimming II (YJR153W_ERNG_FLII_NG_sec_Rot2p_complex)
   2 H2O + YJR153W_G2M9 -> 2 D-glucose + YJR153W_G1M9  (endoplasmic reticulum)

15920. YJR153W_ERNG_FLIII_NG_Rot2p_complex ER Glycan trimming III (YJR153W_ERNG_FLIII_NG_sec_Rot2p_complex)
   2 H2O + YJR153W_G1M9 -> 2 D-glucose + YJR153W_M9  (endoplasmic reticulum)

15921. YJR153W_ERNG_FLIV_NG_Mns1p_complex ER demanosylation I (YJR153W_ERNG_FLIV_NG_sec_Mns1p_complex)
   2 H2O + YJR153W_M9 -> 2 D-mannose + YJR153W_M8  (endoplasmic reticulum)

15922. YJR153W_M8_s_COPII_normal_ERGL1A_sec_Sec12p_Sar1p_Sec23p_Sec24p_Erv29p_Bet1p_Bos1p_complex Pre budding complex forming for soluble proteins (YJR153W_COPII_normal_ERGL1A_sec_Sec12p_Sar1p_Sec23p_Sec24p_Erv29p_Bet1p_Bos1p_complex)
   H2O + GTP + YJR153W_M8 -> H+ + phosphate + GDP + YJR153W_M8_COP_coated  (endoplasmic reticulum)

15923. YJR153W M9 ERAD misfold sec Kar2p complex (YJR153W_misfold_ERAD_sec_Kar2p_complex)
   9 H2O + 9 ATP + YJR153W_M9 -> 9 H+ + 9 phosphate + 9 ADP + YJR153W_M9_misf  (endoplasmic reticulum)

15924. YJR153W M9 ERAD2B (YJR153W_ERAD2B)
   YJR153W_M9_misf -> YJR153W_M9_misf_G1  (endoplasmic reticulum)

15925. YJR153W_M9_ER demanosylation_s_ERAD3A_sec_Mns1p_complex (YJR153W_ERAD3A_sec_Mns1p_complex)
   2 H2O + YJR153W_M9_misf_G1 -> 2 D-mannose + YJR153W_M9_misf_G2  (endoplasmic reticulum)

15926. YJR153W_M9_ERNG_FL_NG_Htm1p_Pdi1P complex ER demanosylation (YJR153W_ERAD4A_sec_Mnl1p_Pdi1p_complex)
   2 H2O + YJR153W_M9_misf_G2 -> 2 D-mannose + YJR153W_M9_misf_G3  (endoplasmic reticulum)

15927. YJR153W M9 GPImisfoldII (YJR153W_ERAD5B)
   YJR153W_M9_misf_G3 -> YJR153W_M9_misf_G4  (endoplasmic reticulum)

15928. YJR153W_M9_Survaliancecplx formation of misfoled protein_Yos9p_Hrd3p_Hrd1p_Usa1p_Der1p (YJR153W_ERADL_sec_Cue1p_Ubc6p_Ubc7p_Yos9p_Hrd1p_Hrd3p_Der1p_Usa1p_complex)
   YJR153W_M9_misf_G4 -> YJR153W_M9_misf_G5  (endoplasmic reticulum)

15929. YJR153W M9 cycle accumulation (YJR153W_cycle_accumulation)
   YJR153W_M9_misf -> YJR153W_M9_misf2  (endoplasmic reticulum)

15930. YJR153W M9 cycle accumulation sec acc kar2p complex (YJR153W_cycle_accumulation_sec_acc_Kar2p_complex)
   90 H2O + 90 ATP + YJR153W_M9_misf2 -> 90 H+ + 90 phosphate + 90 ADP + YJR153W_M9_misfolding_acc  (endoplasmic reticulum)

15931. YJR155W folding into c (YJR155W_folding_c)
   YJR155W_peptide -> YJR155W_folding  (cytoplasm)

15932. YJR155W Misfolding (YJR155W_misfold_c)
   YJR155W_folding -> YJR155W_misfolding  (cytoplasm)

15933. YJR155W Misfolding (YJR155W_degradation_misfolding_c)
   YJR155W_misfolding -> YJR155W_subunit  (cytoplasm)

15934. r_YJR155W_subunit_degradation
   374 H2O + 374 ATP + YJR155W_subunit -> 374 H+ + 374 phosphate + 18 L-glutamate + 9 L-methionine + 20 L-alanine + 9 L-glutamine + 374 ADP + 17 L-aspartate + 20 L-glycine + 13 L-arginine + 7 L-asparagine + 22 L-serine + L-cysteine + 9 L-histidine + 19 L-isoleucine + 10 L-proline + 16 L-threonine + 6 L-tryptophan + 10 L-tyrosine + 20 L-leucine + 26 L-lysine + 14 L-phenylalanine + 23 L-valine  (cytoplasm)

15935. YJR158W_Post_translation_PSTA_sec_RAC_complex
   YJR158W_peptide -> YJR158W_translocate_1  (cytoplasm)

15936. YJR158W_Post_translation_PSTA_sec_Ssa1_Ydj1_Snl1_complex
   H2O + ATP + YJR158W_translocate_1 -> H+ + phosphate + ADP + YJR158W_translocate_2  (cytoplasm)

15937. YJR158W_Post_translation_PSTA_sec_SEC61SEC63C_complex
   YJR158W_translocate_2 -> YJR158W_translocate_3  (cytoplasm)

15938. YJR159W folding into c (YJR159W_folding_c)
   YJR159W_peptide -> YJR159W_folding  (cytoplasm)

15939. YJR159W Misfolding (YJR159W_misfold_c)
   YJR159W_folding -> YJR159W_misfolding  (cytoplasm)

15940. YJR159W Misfolding (YJR159W_degradation_misfolding_c)
   YJR159W_misfolding -> YJR159W_subunit  (cytoplasm)

15941. r_YJR159W_subunit_degradation
   464 H2O + 464 ATP + YJR159W_subunit -> 464 H+ + 464 phosphate + 18 L-glutamate + 7 L-methionine + 32 L-alanine + 8 L-glutamine + 464 ADP + 22 L-aspartate + 39 L-glycine + 11 L-arginine + 13 L-asparagine + 18 L-serine + 6 L-cysteine + 8 L-histidine + 19 L-isoleucine + 17 L-proline + 19 L-threonine + 14 L-tyrosine + 20 L-leucine + 27 L-lysine + 17 L-phenylalanine + 43 L-valine  (cytoplasm)

15942. YJR160C_Post_translation_PSTA_sec_RAC_complex
   YJR160C_peptide -> YJR160C_translocate_1  (cytoplasm)

15943. YJR160C_Post_translation_PSTA_sec_Ssa1_Ydj1_Snl1_complex
   H2O + ATP + YJR160C_translocate_1 -> H+ + phosphate + ADP + YJR160C_translocate_2  (cytoplasm)

15944. YJR160C_Post_translation_PSTA_sec_SEC61SEC63C_complex
   YJR160C_translocate_2 -> YJR160C_translocate_3  (cytoplasm)

15945. YKL001C folding into c (YKL001C_folding_c)
   YKL001C_peptide -> YKL001C_folding  (cytoplasm)

15946. YKL001C Misfolding (YKL001C_misfold_c)
   YKL001C_folding -> YKL001C_misfolding  (cytoplasm)

15947. YKL001C Misfolding (YKL001C_degradation_misfolding_c)
   YKL001C_misfolding -> YKL001C_subunit  (cytoplasm)

15948. r_YKL001C_subunit_degradation
   262 H2O + 262 ATP + YKL001C_subunit -> 262 H+ + 262 phosphate + 18 L-glutamate + 2 L-methionine + 16 L-alanine + 5 L-glutamine + 262 ADP + 12 L-aspartate + 10 L-glycine + 15 L-arginine + 7 L-asparagine + 13 L-serine + 4 L-cysteine + 4 L-histidine + 18 L-isoleucine + 7 L-proline + 11 L-threonine + 2 L-tryptophan + 7 L-tyrosine + 21 L-leucine + 17 L-lysine + 7 L-phenylalanine + 7 L-valine  (cytoplasm)

15949. YKL004W_Post_translation_PSTA_sec_RAC_complex
   YKL004W_peptide -> YKL004W_translocate_1  (cytoplasm)

15950. YKL004W_Post_translation_PSTA_sec_Ssa1_Ydj1_Snl1_complex
   H2O + ATP + YKL004W_translocate_1 -> H+ + phosphate + ADP + YKL004W_translocate_2  (cytoplasm)

15951. YKL004W_Post_translation_PSTA_sec_SEC61SEC63C_complex
   YKL004W_translocate_2 -> YKL004W_translocate_3  (cytoplasm)

15952. YKL004W_ERNG_NG_OSTC_complex ER N-glycosylation (YKL004W_ERNG_NG_sec_OSTC_complex)
   Glucose(3)Mannose(9)GlucoseNAc(2)-PP-dolichol + YKL004W -> dolichyl phosphate + YKL004W_G3M9  (endoplasmic reticulum)

15953. YKL004W_ERNG_FLI_NG_Cwh41p_complex ER Glycan trimming I (YKL004W_ERNG_FLI_NG_sec_Cwh41p_complex)
   H2O + YKL004W_G3M9 -> D-glucose + YKL004W_G2M9  (endoplasmic reticulum)

15954. YKL004W_ERNG_FLII_NG_Rot2p_complex ER Glycan trimming II (YKL004W_ERNG_FLII_NG_sec_Rot2p_complex)
   H2O + YKL004W_G2M9 -> D-glucose + YKL004W_G1M9  (endoplasmic reticulum)

15955. YKL004W_ERNG_FLIII_NG_Rot2p_complex ER Glycan trimming III (YKL004W_ERNG_FLIII_NG_sec_Rot2p_complex)
   H2O + YKL004W_G1M9 -> D-glucose + YKL004W_M9  (endoplasmic reticulum)

15956. YKL004W_ERNG_FLIV_NG_Mns1p_complex ER demanosylation I (YKL004W_ERNG_FLIV_NG_sec_Mns1p_complex)
   H2O + YKL004W_M9 -> D-mannose + YKL004W_M8  (endoplasmic reticulum)

15957. YKL004W_M8_COPII_TransM_ERGL1B_sec_Sec12p_Sar1p_Sec23p_Sec24p_Bet1p_Bos1p_complex Pre budding complex forming for soluble proteins (YKL004W_COPII_TransM_ERGL1B_sec_Sec12p_Sar1p_Sec23p_Sec24p_Bet1p_Bos1p_complex)
   H2O + GTP + YKL004W_M8 -> H+ + phosphate + GDP + YKL004W_M8_COP_coated  (endoplasmic reticulum)

15958. YKL004W M9 ERAD misfold sec Kar2p complex (YKL004W_misfold_ERAD_sec_Kar2p_complex)
   10 H2O + 10 ATP + YKL004W_M9 -> 10 H+ + 10 phosphate + 10 ADP + YKL004W_M9_misf  (endoplasmic reticulum)

15959. YKL004W M9 ERAD2B (YKL004W_ERAD2B)
   YKL004W_M9_misf -> YKL004W_M9_misf_G1  (endoplasmic reticulum)

15960. YKL004W_M9_ER demanosylation_s_ERAD3A_sec_Mns1p_complex (YKL004W_ERAD3A_sec_Mns1p_complex)
   H2O + YKL004W_M9_misf_G1 -> D-mannose + YKL004W_M9_misf_G2  (endoplasmic reticulum)

15961. YKL004W_M9_ERNG_FL_NG_Htm1p_Pdi1P complex ER demanosylation (YKL004W_ERAD4A_sec_Mnl1p_Pdi1p_complex)
   H2O + YKL004W_M9_misf_G2 -> D-mannose + YKL004W_M9_misf_G3  (endoplasmic reticulum)

15962. YKL004W M9 GPImisfoldII (YKL004W_ERAD5B)
   YKL004W_M9_misf_G3 -> YKL004W_M9_misf_G4  (endoplasmic reticulum)

15963. YKL004W_M9_Survaliancecplx formation of misfoled protein_Yos9p_Hrd3p_Hrd1p_Usa1p_Der1p (YKL004W_ERADL_sec_Cue1p_Ubc6p_Ubc7p_Yos9p_Hrd1p_Hrd3p_Der1p_Usa1p_complex)
   YKL004W_M9_misf_G4 -> YKL004W_M9_misf_G5  (endoplasmic reticulum)

15964. YKL004W M9 cycle accumulation (YKL004W_cycle_accumulation)
   YKL004W_M9_misf -> YKL004W_M9_misf2  (endoplasmic reticulum)

15965. YKL004W M9 cycle accumulation sec acc kar2p complex (YKL004W_cycle_accumulation_sec_acc_Kar2p_complex)
   100 H2O + 100 ATP + YKL004W_M9_misf2 -> 100 H+ + 100 phosphate + 100 ADP + YKL004W_M9_misfolding_acc  (endoplasmic reticulum)

15966. YKL008C_Post_translation_PSTA_sec_RAC_complex
   YKL008C_peptide -> YKL008C_translocate_1  (cytoplasm)

15967. YKL008C_Post_translation_PSTA_sec_Ssa1_Ydj1_Snl1_complex
   H2O + ATP + YKL008C_translocate_1 -> H+ + phosphate + ADP + YKL008C_translocate_2  (cytoplasm)

15968. YKL008C_Post_translation_PSTA_sec_SEC61SEC63C_complex
   YKL008C_translocate_2 -> YKL008C_translocate_3  (cytoplasm)

15969. YKL008C_ERNG_NG_OSTC_complex ER N-glycosylation (YKL008C_ERNG_NG_sec_OSTC_complex)
   Glucose(3)Mannose(9)GlucoseNAc(2)-PP-dolichol + YKL008C -> dolichyl phosphate + YKL008C_G3M9  (endoplasmic reticulum)

15970. YKL008C_ERNG_FLI_NG_Cwh41p_complex ER Glycan trimming I (YKL008C_ERNG_FLI_NG_sec_Cwh41p_complex)
   H2O + YKL008C_G3M9 -> D-glucose + YKL008C_G2M9  (endoplasmic reticulum)

15971. YKL008C_ERNG_FLII_NG_Rot2p_complex ER Glycan trimming II (YKL008C_ERNG_FLII_NG_sec_Rot2p_complex)
   H2O + YKL008C_G2M9 -> D-glucose + YKL008C_G1M9  (endoplasmic reticulum)

15972. YKL008C_ERNG_FLIII_NG_Rot2p_complex ER Glycan trimming III (YKL008C_ERNG_FLIII_NG_sec_Rot2p_complex)
   H2O + YKL008C_G1M9 -> D-glucose + YKL008C_M9  (endoplasmic reticulum)

15973. YKL008C_ERNG_FLIV_NG_Mns1p_complex ER demanosylation I (YKL008C_ERNG_FLIV_NG_sec_Mns1p_complex)
   H2O + YKL008C_M9 -> D-mannose + YKL008C_M8  (endoplasmic reticulum)

15974. YKL008C_M8_COPII_TransM_ERGL1B_sec_Sec12p_Sar1p_Sec23p_Sec24p_Bet1p_Bos1p_complex Pre budding complex forming for soluble proteins (YKL008C_COPII_TransM_ERGL1B_sec_Sec12p_Sar1p_Sec23p_Sec24p_Bet1p_Bos1p_complex)
   H2O + GTP + YKL008C_M8 -> H+ + phosphate + GDP + YKL008C_M8_COP_coated  (endoplasmic reticulum)

15975. YKL008C M9 ERAD misfold sec Kar2p complex (YKL008C_misfold_ERAD_sec_Kar2p_complex)
   10 H2O + 10 ATP + YKL008C_M9 -> 10 H+ + 10 phosphate + 10 ADP + YKL008C_M9_misf  (endoplasmic reticulum)

15976. YKL008C M9 ERAD2B (YKL008C_ERAD2B)
   YKL008C_M9_misf -> YKL008C_M9_misf_G1  (endoplasmic reticulum)

15977. YKL008C_M9_ER demanosylation_s_ERAD3A_sec_Mns1p_complex (YKL008C_ERAD3A_sec_Mns1p_complex)
   H2O + YKL008C_M9_misf_G1 -> D-mannose + YKL008C_M9_misf_G2  (endoplasmic reticulum)

15978. YKL008C_M9_ERNG_FL_NG_Htm1p_Pdi1P complex ER demanosylation (YKL008C_ERAD4A_sec_Mnl1p_Pdi1p_complex)
   H2O + YKL008C_M9_misf_G2 -> D-mannose + YKL008C_M9_misf_G3  (endoplasmic reticulum)

15979. YKL008C M9 GPImisfoldII (YKL008C_ERAD5B)
   YKL008C_M9_misf_G3 -> YKL008C_M9_misf_G4  (endoplasmic reticulum)

15980. YKL008C M9 sec Cue1p Ubc6p Ubc7p Hrd1p Hrd3p Der1p complex (YKL008C_ERADM_sec_Cue1p_Ubc6p_Ubc7p_Hrd1p_Hrd3p_Der1p_complex)
   YKL008C_M9_misf_G4 -> YKL008C_M9_misf_G5  (endoplasmic reticulum)

15981. YKL008C M9 ERADM2 sec Cue1p Ubc6p Ubc7p Doa10p complex (YKL008C_ERADM2_sec_Cue1p_Ubc6p_Ubc7p_Doa10p_complex)
   YKL008C_M9_misf_G4 -> YKL008C_M9_misf_G5  (endoplasmic reticulum)

15982. YKL008C M9 cycle accumulation (YKL008C_cycle_accumulation)
   YKL008C_M9_misf -> YKL008C_M9_misf2  (endoplasmic reticulum)

15983. YKL008C M9 cycle accumulation sec acc kar2p complex (YKL008C_cycle_accumulation_sec_acc_Kar2p_complex)
   100 H2O + 100 ATP + YKL008C_M9_misf2 -> 100 H+ + 100 phosphate + 100 ADP + YKL008C_M9_misfolding_acc  (endoplasmic reticulum)

15984. YKL019W folding into c (YKL019W_folding_c)
   YKL019W_peptide -> YKL019W_folding  (cytoplasm)

15985. YKL019W Misfolding (YKL019W_misfold_c)
   YKL019W_folding -> YKL019W_misfolding  (cytoplasm)

15986. YKL019W Misfolding (YKL019W_degradation_misfolding_c)
   YKL019W_misfolding -> YKL019W_subunit  (cytoplasm)

15987. r_YKL019W_subunit_degradation
   410 H2O + 410 ATP + YKL019W_subunit -> 410 H+ + 410 phosphate + 21 L-glutamate + 9 L-methionine + 18 L-alanine + 10 L-glutamine + 410 ADP + 26 L-aspartate + 5 L-glycine + 14 L-arginine + 17 L-asparagine + 22 L-serine + 4 L-cysteine + 9 L-histidine + 22 L-isoleucine + 15 L-proline + 12 L-threonine + 11 L-tryptophan + 19 L-tyrosine + 39 L-leucine + 17 L-lysine + 13 L-phenylalanine + 14 L-valine  (cytoplasm)

15988. YKL024C folding into c (YKL024C_folding_c)
   YKL024C_peptide -> YKL024C_folding  (cytoplasm)

15989. YKL024C Misfolding (YKL024C_misfold_c)
   YKL024C_folding -> YKL024C_misfolding  (cytoplasm)

15990. YKL024C Misfolding (YKL024C_degradation_misfolding_c)
   YKL024C_misfolding -> YKL024C_subunit  (cytoplasm)

15991. r_YKL024C_subunit_degradation
   265 H2O + 265 ATP + YKL024C_subunit -> 265 H+ + 265 phosphate + 15 L-glutamate + 5 L-methionine + 12 L-alanine + 9 L-glutamine + 265 ADP + 16 L-aspartate + 13 L-glycine + 13 L-arginine + 6 L-asparagine + 16 L-serine + 4 L-cysteine + 2 L-histidine + 15 L-isoleucine + 7 L-proline + 9 L-threonine + 4 L-tyrosine + 15 L-leucine + 17 L-lysine + 12 L-phenylalanine + 15 L-valine  (cytoplasm)

15992. YKL035W folding into c (YKL035W_folding_c)
   YKL035W_peptide -> YKL035W_folding  (cytoplasm)

15993. YKL035W Misfolding (YKL035W_misfold_c)
   YKL035W_folding -> YKL035W_misfolding  (cytoplasm)

15994. YKL035W Misfolding (YKL035W_degradation_misfolding_c)
   YKL035W_misfolding -> YKL035W_subunit  (cytoplasm)

15995. r_YKL035W_subunit_degradation
   648 H2O + 648 ATP + YKL035W_subunit -> 648 H+ + 648 phosphate + 31 L-glutamate + 8 L-methionine + 23 L-alanine + 12 L-glutamine + 648 ADP + 31 L-aspartate + 30 L-glycine + 26 L-arginine + 33 L-asparagine + 39 L-serine + 4 L-cysteine + 16 L-histidine + 34 L-isoleucine + 21 L-proline + 29 L-threonine + 3 L-tryptophan + 11 L-tyrosine + 57 L-leucine + 35 L-lysine + 21 L-phenylalanine + 36 L-valine  (cytoplasm)

15996. YKL060C folding into c (YKL060C_folding_c)
   YKL060C_peptide -> YKL060C_folding  (cytoplasm)

15997. YKL060C Misfolding (YKL060C_misfold_c)
   YKL060C_folding -> YKL060C_misfolding  (cytoplasm)

15998. YKL060C Misfolding (YKL060C_degradation_misfolding_c)
   YKL060C_misfolding -> YKL060C_subunit  (cytoplasm)

15999. r_YKL060C_subunit_degradation
   466 H2O + 466 ATP + YKL060C_subunit -> 466 H+ + 466 phosphate + 31 L-glutamate + 9 L-methionine + 33 L-alanine + 9 L-glutamine + 466 ADP + 18 L-aspartate + 30 L-glycine + 10 L-arginine + 18 L-asparagine + 20 L-serine + 5 L-cysteine + 12 L-histidine + 23 L-isoleucine + 16 L-proline + 20 L-threonine + 3 L-tryptophan + 15 L-tyrosine + 24 L-leucine + 27 L-lysine + 15 L-phenylalanine + 22 L-valine  (cytoplasm)

16000. YKL067W folding into c (YKL067W_folding_c)
   YKL067W_peptide -> YKL067W_folding  (cytoplasm)

16001. YKL067W Misfolding (YKL067W_misfold_c)
   YKL067W_folding -> YKL067W_misfolding  (cytoplasm)

16002. YKL067W Misfolding (YKL067W_degradation_misfolding_c)
   YKL067W_misfolding -> YKL067W_subunit  (cytoplasm)

16003. r_YKL067W_subunit_degradation
   198 H2O + 198 ATP + YKL067W_subunit -> 198 H+ + 198 phosphate + 11 L-glutamate + 4 L-methionine + 9 L-alanine + 6 L-glutamine + 198 ADP + 9 L-aspartate + 14 L-glycine + 8 L-arginine + 4 L-asparagine + 11 L-serine + L-cysteine + 3 L-histidine + 9 L-isoleucine + 6 L-proline + 6 L-threonine + 4 L-tryptophan + 3 L-tyrosine + 12 L-leucine + 14 L-lysine + 7 L-phenylalanine + 13 L-valine  (cytoplasm)

16004. YKL069W folding into c (YKL069W_folding_c)
   YKL069W_peptide -> YKL069W_folding  (cytoplasm)

16005. YKL069W Misfolding (YKL069W_misfold_c)
   YKL069W_folding -> YKL069W_misfolding  (cytoplasm)

16006. YKL069W Misfolding (YKL069W_degradation_misfolding_c)
   YKL069W_misfolding -> YKL069W_subunit  (cytoplasm)

16007. r_YKL069W_subunit_degradation
   234 H2O + 234 ATP + YKL069W_subunit -> 234 H+ + 234 phosphate + 12 L-glutamate + 3 L-methionine + 11 L-alanine + 7 L-glutamine + 234 ADP + 11 L-aspartate + 15 L-glycine + 11 L-asparagine + 15 L-serine + 6 L-cysteine + 6 L-histidine + 13 L-isoleucine + 4 L-proline + 8 L-threonine + 3 L-tryptophan + 6 L-tyrosine + 16 L-leucine + 13 L-lysine + 7 L-phenylalanine + 14 L-valine  (cytoplasm)

16008. YKL080W_Post_translation_PSTA_sec_RAC_complex
   YKL080W_peptide -> YKL080W_translocate_1  (cytoplasm)

16009. YKL080W_Post_translation_PSTA_sec_Ssa1_Ydj1_Snl1_complex
   H2O + ATP + YKL080W_translocate_1 -> H+ + phosphate + ADP + YKL080W_translocate_2  (cytoplasm)

16010. YKL080W_Post_translation_PSTA_sec_SEC61SEC63C_complex
   YKL080W_translocate_2 -> YKL080W_translocate_3  (cytoplasm)

16011. YKL088W folding into c (YKL088W_folding_c)
   YKL088W_peptide -> YKL088W_folding  (cytoplasm)

16012. YKL088W Misfolding (YKL088W_misfold_c)
   YKL088W_folding -> YKL088W_misfolding  (cytoplasm)

16013. YKL088W Misfolding (YKL088W_degradation_misfolding_c)
   YKL088W_misfolding -> YKL088W_subunit  (cytoplasm)

16014. r_YKL088W_subunit_degradation
   742 H2O + 742 ATP + YKL088W_subunit -> 742 H+ + 742 phosphate + 62 L-glutamate + 13 L-methionine + 29 L-alanine + 41 L-glutamine + 742 ADP + 41 L-aspartate + 20 L-glycine + 24 L-arginine + 43 L-asparagine + 44 L-serine + 2 L-cysteine + 13 L-histidine + 39 L-isoleucine + 26 L-proline + 33 L-threonine + 5 L-tryptophan + 8 L-tyrosine + 35 L-leucine + 46 L-lysine + 18 L-phenylalanine + 30 L-valine  (cytoplasm)

16015. YKL094W_Post_translation_PSTA_sec_RAC_complex
   YKL094W_peptide -> YKL094W_translocate_1  (cytoplasm)

16016. YKL094W_Post_translation_PSTA_sec_Ssa1_Ydj1_Snl1_complex
   H2O + ATP + YKL094W_translocate_1 -> H+ + phosphate + ADP + YKL094W_translocate_2  (cytoplasm)

16017. YKL094W_Post_translation_PSTA_sec_SEC61SEC63C_complex
   YKL094W_translocate_2 -> YKL094W_translocate_3  (cytoplasm)

16018. YKL103C_Post_translation_PSTA_sec_RAC_complex
   YKL103C_peptide -> YKL103C_translocate_1  (cytoplasm)

16019. YKL103C_Post_translation_PSTA_sec_Ssa1_Ydj1_Snl1_complex
   H2O + ATP + YKL103C_translocate_1 -> H+ + phosphate + ADP + YKL103C_translocate_2  (cytoplasm)

16020. YKL103C_Post_translation_PSTA_sec_SEC61SEC63C_complex
   YKL103C_translocate_2 -> YKL103C_translocate_3  (cytoplasm)

16021. YKL103C_ERNG_NG_OSTC_complex ER N-glycosylation (YKL103C_ERNG_NG_sec_OSTC_complex)
   3 Glucose(3)Mannose(9)GlucoseNAc(2)-PP-dolichol + YKL103C -> 3 dolichyl phosphate + YKL103C_G3M9  (endoplasmic reticulum)

16022. YKL103C_ERNG_FLI_NG_Cwh41p_complex ER Glycan trimming I (YKL103C_ERNG_FLI_NG_sec_Cwh41p_complex)
   3 H2O + YKL103C_G3M9 -> 3 D-glucose + YKL103C_G2M9  (endoplasmic reticulum)

16023. YKL103C_ERNG_FLII_NG_Rot2p_complex ER Glycan trimming II (YKL103C_ERNG_FLII_NG_sec_Rot2p_complex)
   3 H2O + YKL103C_G2M9 -> 3 D-glucose + YKL103C_G1M9  (endoplasmic reticulum)

16024. YKL103C_ERNG_FLIII_NG_Rot2p_complex ER Glycan trimming III (YKL103C_ERNG_FLIII_NG_sec_Rot2p_complex)
   3 H2O + YKL103C_G1M9 -> 3 D-glucose + YKL103C_M9  (endoplasmic reticulum)

16025. YKL103C_ERNG_FLIV_NG_Mns1p_complex ER demanosylation I (YKL103C_ERNG_FLIV_NG_sec_Mns1p_complex)
   3 H2O + YKL103C_M9 -> 3 D-mannose + YKL103C_M8  (endoplasmic reticulum)

16026. YKL103C_M8_s_COPII_normal_ERGL1A_sec_Sec12p_Sar1p_Sec23p_Sec24p_Erv29p_Bet1p_Bos1p_complex Pre budding complex forming for soluble proteins (YKL103C_COPII_normal_ERGL1A_sec_Sec12p_Sar1p_Sec23p_Sec24p_Erv29p_Bet1p_Bos1p_complex)
   H2O + GTP + YKL103C_M8 -> H+ + phosphate + GDP + YKL103C_M8_COP_coated  (endoplasmic reticulum)

16027. YKL103C M9 ERAD misfold sec Kar2p complex (YKL103C_misfold_ERAD_sec_Kar2p_complex)
   13 H2O + 13 ATP + YKL103C_M9 -> 13 H+ + 13 phosphate + 13 ADP + YKL103C_M9_misf  (endoplasmic reticulum)

16028. YKL103C M9 ERAD2B (YKL103C_ERAD2B)
   YKL103C_M9_misf -> YKL103C_M9_misf_G1  (endoplasmic reticulum)

16029. YKL103C_M9_ER demanosylation_s_ERAD3A_sec_Mns1p_complex (YKL103C_ERAD3A_sec_Mns1p_complex)
   3 H2O + YKL103C_M9_misf_G1 -> 3 D-mannose + YKL103C_M9_misf_G2  (endoplasmic reticulum)

16030. YKL103C_M9_ERNG_FL_NG_Htm1p_Pdi1P complex ER demanosylation (YKL103C_ERAD4A_sec_Mnl1p_Pdi1p_complex)
   3 H2O + YKL103C_M9_misf_G2 -> 3 D-mannose + YKL103C_M9_misf_G3  (endoplasmic reticulum)

16031. YKL103C M9 GPImisfoldII (YKL103C_ERAD5B)
   YKL103C_M9_misf_G3 -> YKL103C_M9_misf_G4  (endoplasmic reticulum)

16032. YKL103C_M9_Survaliancecplx formation of misfoled protein_Yos9p_Hrd3p_Hrd1p_Usa1p_Der1p (YKL103C_ERADL_sec_Cue1p_Ubc6p_Ubc7p_Yos9p_Hrd1p_Hrd3p_Der1p_Usa1p_complex)
   YKL103C_M9_misf_G4 -> YKL103C_M9_misf_G5  (endoplasmic reticulum)

16033. YKL103C M9 cycle accumulation (YKL103C_cycle_accumulation)
   YKL103C_M9_misf -> YKL103C_M9_misf2  (endoplasmic reticulum)

16034. YKL103C M9 cycle accumulation sec acc kar2p complex (YKL103C_cycle_accumulation_sec_acc_Kar2p_complex)
   130 H2O + 130 ATP + YKL103C_M9_misf2 -> 130 H+ + 130 phosphate + 130 ADP + YKL103C_M9_misfolding_acc  (endoplasmic reticulum)

16035. YKL104C folding into c (YKL104C_folding_c)
   YKL104C_peptide -> YKL104C_folding  (cytoplasm)

16036. YKL104C Misfolding (YKL104C_misfold_c)
   YKL104C_folding -> YKL104C_misfolding  (cytoplasm)

16037. YKL104C Misfolding (YKL104C_degradation_misfolding_c)
   YKL104C_misfolding -> YKL104C_subunit  (cytoplasm)

16038. r_YKL104C_subunit_degradation
   932 H2O + 932 ATP + YKL104C_subunit -> 932 H+ + 932 phosphate + 53 L-glutamate + 12 L-methionine + 45 L-alanine + 27 L-glutamine + 932 ADP + 40 L-aspartate + 48 L-glycine + 36 L-arginine + 30 L-asparagine + 51 L-serine + 16 L-cysteine + 21 L-histidine + 53 L-isoleucine + 27 L-proline + 34 L-threonine + 4 L-tryptophan + 21 L-tyrosine + 76 L-leucine + 45 L-lysine + 27 L-phenylalanine + 52 L-valine  (cytoplasm)

16039. YKL127W folding into c (YKL127W_folding_c)
   YKL127W_peptide -> YKL127W_folding  (cytoplasm)

16040. YKL127W Misfolding (YKL127W_misfold_c)
   YKL127W_folding -> YKL127W_misfolding  (cytoplasm)

16041. YKL127W Misfolding (YKL127W_degradation_misfolding_c)
   YKL127W_misfolding -> YKL127W_subunit  (cytoplasm)

16042. r_YKL127W_subunit_degradation
   741 H2O + 741 ATP + YKL127W_subunit -> 741 H+ + 741 phosphate + 34 L-glutamate + 6 L-methionine + 41 L-alanine + 13 L-glutamine + 741 ADP + 34 L-aspartate + 54 L-glycine + 23 L-arginine + 27 L-asparagine + 34 L-serine + 7 L-cysteine + 10 L-histidine + 42 L-isoleucine + 30 L-proline + 31 L-threonine + 7 L-tryptophan + 24 L-tyrosine + 46 L-leucine + 44 L-lysine + 32 L-phenylalanine + 32 L-valine  (cytoplasm)

16043. YKL140W folding into c (YKL140W_folding_c)
   YKL140W_peptide -> YKL140W_folding  (cytoplasm)

16044. YKL140W Misfolding (YKL140W_misfold_c)
   YKL140W_folding -> YKL140W_misfolding  (cytoplasm)

16045. YKL140W Misfolding (YKL140W_degradation_misfolding_c)
   YKL140W_misfolding -> YKL140W_subunit  (cytoplasm)

16046. r_YKL140W_subunit_degradation
   712 H2O + 712 ATP + YKL140W_subunit -> 712 H+ + 712 phosphate + 26 L-glutamate + 12 L-methionine + 28 L-alanine + 16 L-glutamine + 712 ADP + 37 L-aspartate + 15 L-glycine + 24 L-arginine + 37 L-asparagine + 49 L-serine + 6 L-cysteine + 19 L-histidine + 48 L-isoleucine + 25 L-proline + 29 L-threonine + 9 L-tryptophan + 15 L-tyrosine + 55 L-leucine + 33 L-lysine + 34 L-phenylalanine + 32 L-valine  (cytoplasm)

16047. YKL146W_Post_translation_PSTA_sec_RAC_complex
   YKL146W_peptide -> YKL146W_translocate_1  (cytoplasm)

16048. YKL146W_Post_translation_PSTA_sec_Ssa1_Ydj1_Snl1_complex
   H2O + ATP + YKL146W_translocate_1 -> H+ + phosphate + ADP + YKL146W_translocate_2  (cytoplasm)

16049. YKL146W_Post_translation_PSTA_sec_SEC61SEC63C_complex
   YKL146W_translocate_2 -> YKL146W_translocate_3  (cytoplasm)

16050. YKL152C folding into c (YKL152C_folding_c)
   YKL152C_peptide -> YKL152C_folding  (cytoplasm)

16051. YKL152C Misfolding (YKL152C_misfold_c)
   YKL152C_folding -> YKL152C_misfolding  (cytoplasm)

16052. YKL152C Misfolding (YKL152C_degradation_misfolding_c)
   YKL152C_misfolding -> YKL152C_subunit  (cytoplasm)

16053. r_YKL152C_subunit_degradation
   321 H2O + 321 ATP + YKL152C_subunit -> 321 H+ + 321 phosphate + 17 L-glutamate + 3 L-methionine + 24 L-alanine + 8 L-glutamine + 321 ADP + 16 L-aspartate + 15 L-glycine + 12 L-arginine + 11 L-asparagine + 15 L-serine + 4 L-histidine + 11 L-isoleucine + 16 L-proline + 8 L-threonine + 5 L-tryptophan + 9 L-tyrosine + 28 L-leucine + 24 L-lysine + 6 L-phenylalanine + 16 L-valine  (cytoplasm)

16054. YKL165C signal peptide recognition (YKL165C_co_translation_TC_sec_SRPC_complex)
   YKL165C_peptide -> YKL165C_translocate_1  (cytoplasm)

16055. YKL165C signal peptide recognition (YKL165C_co_translation_TC_sec_SRC_complex)
   YKL165C_translocate_1 -> YKL165C_translocate_2  (cytoplasm)

16056. Biding of YKL165C-SRPC-SRC to the translocator SEC61C SRCPC and SRC dissociation (YKL165C_co_translation_TC_sec_SEC61C_complex)
   2 H2O + 2 GTP + YKL165C_translocate_2 -> H+ + 2 phosphate + 2 GDP + YKL165C_translocate_3  (cytoplasm)

16057. Biding of YKL165C-SRPC-SRC to the translocator SEC61C alternative SRCPC and SRC dissociation (YKL165C_co_translation_TC_sec_SSH1C_complex)
   2 H2O + 2 GTP + YKL165C_translocate_2 -> H+ + 2 phosphate + 2 GDP + YKL165C_translocate_3  (cytoplasm)

16058. YKL174C_Post_translation_PSTA_sec_RAC_complex
   YKL174C_peptide -> YKL174C_translocate_1  (cytoplasm)

16059. YKL174C_Post_translation_PSTA_sec_Ssa1_Ydj1_Snl1_complex
   H2O + ATP + YKL174C_translocate_1 -> H+ + phosphate + ADP + YKL174C_translocate_2  (cytoplasm)

16060. YKL174C_Post_translation_PSTA_sec_SEC61SEC63C_complex
   YKL174C_translocate_2 -> YKL174C_translocate_3  (cytoplasm)

16061. YKL181W folding into c (YKL181W_folding_c)
   YKL181W_peptide -> YKL181W_folding  (cytoplasm)

16062. YKL181W Misfolding (YKL181W_misfold_c)
   YKL181W_folding -> YKL181W_misfolding  (cytoplasm)

16063. YKL181W Misfolding (YKL181W_degradation_misfolding_c)
   YKL181W_misfolding -> YKL181W_subunit  (cytoplasm)

16064. r_YKL181W_subunit_degradation
   555 H2O + 555 ATP + YKL181W_subunit -> 555 H+ + 555 phosphate + 27 L-glutamate + 12 L-methionine + 30 L-alanine + 15 L-glutamine + 555 ADP + 35 L-aspartate + 32 L-glycine + 26 L-arginine + 18 L-asparagine + 33 L-serine + 8 L-cysteine + 12 L-histidine + 37 L-isoleucine + 15 L-proline + 17 L-threonine + L-tryptophan + 10 L-tyrosine + 35 L-leucine + 23 L-lysine + 10 L-phenylalanine + 32 L-valine  (cytoplasm)

16065. YKL182W folding into c (YKL182W_folding_c)
   YKL182W_peptide -> YKL182W_folding  (cytoplasm)

16066. YKL182W Misfolding (YKL182W_misfold_c)
   YKL182W_folding -> YKL182W_misfolding  (cytoplasm)

16067. YKL182W Misfolding (YKL182W_degradation_misfolding_c)
   YKL182W_misfolding -> YKL182W_subunit  (cytoplasm)

16068. r_YKL182W_subunit_degradation
   2666 H2O + 2666 ATP + YKL182W_subunit -> 2666 H+ + 2666 phosphate + 136 L-glutamate + 43 L-methionine + 128 L-alanine + 72 L-glutamine + 2666 ADP + 114 L-aspartate + 134 L-glycine + 73 L-arginine + 98 L-asparagine + 147 L-serine + 15 L-cysteine + 39 L-histidine + 136 L-isoleucine + 109 L-proline + 131 L-threonine + 23 L-tryptophan + 62 L-tyrosine + 179 L-leucine + 139 L-lysine + 112 L-phenylalanine + 162 L-valine  (cytoplasm)

16069. YKL184W folding into c (YKL184W_folding_c)
   YKL184W_peptide -> YKL184W_folding  (cytoplasm)

16070. YKL184W Misfolding (YKL184W_misfold_c)
   YKL184W_folding -> YKL184W_misfolding  (cytoplasm)

16071. YKL184W Misfolding (YKL184W_degradation_misfolding_c)
   YKL184W_misfolding -> YKL184W_subunit  (cytoplasm)

16072. r_YKL184W_subunit_degradation
   605 H2O + 605 ATP + YKL184W_subunit -> 605 H+ + 605 phosphate + 32 L-glutamate + 8 L-methionine + 35 L-alanine + 12 L-glutamine + 605 ADP + 30 L-aspartate + 25 L-glycine + 16 L-arginine + 26 L-asparagine + 33 L-serine + 11 L-cysteine + 12 L-histidine + 24 L-isoleucine + 18 L-proline + 27 L-threonine + 3 L-tryptophan + 20 L-tyrosine + 46 L-leucine + 31 L-lysine + 26 L-phenylalanine + 32 L-valine  (cytoplasm)

16073. YKL188C signal peptide recognition (YKL188C_co_translation_TC_sec_SRPC_complex)
   YKL188C_peptide -> YKL188C_translocate_1  (cytoplasm)

16074. YKL188C signal peptide recognition (YKL188C_co_translation_TC_sec_SRC_complex)
   YKL188C_translocate_1 -> YKL188C_translocate_2  (cytoplasm)

16075. Biding of YKL188C-SRPC-SRC to the translocator SEC61C SRCPC and SRC dissociation (YKL188C_co_translation_TC_sec_SEC61C_complex)
   2 H2O + 2 GTP + YKL188C_translocate_2 -> H+ + 2 phosphate + 2 GDP + YKL188C_translocate_3  (cytoplasm)

16076. Biding of YKL188C-SRPC-SRC to the translocator SEC61C alternative SRCPC and SRC dissociation (YKL188C_co_translation_TC_sec_SSH1C_complex)
   2 H2O + 2 GTP + YKL188C_translocate_2 -> H+ + 2 phosphate + 2 GDP + YKL188C_translocate_3  (cytoplasm)

16077. YKL188C_ERNG_NG_OSTC_complex ER N-glycosylation (YKL188C_ERNG_NG_sec_OSTC_complex)
   12 Glucose(3)Mannose(9)GlucoseNAc(2)-PP-dolichol + YKL188C -> 12 dolichyl phosphate + YKL188C_G3M9  (endoplasmic reticulum)

16078. YKL188C_ERNG_FLI_NG_Cwh41p_complex ER Glycan trimming I (YKL188C_ERNG_FLI_NG_sec_Cwh41p_complex)
   12 H2O + YKL188C_G3M9 -> 12 D-glucose + YKL188C_G2M9  (endoplasmic reticulum)

16079. YKL188C_ERNG_FLII_NG_Rot2p_complex ER Glycan trimming II (YKL188C_ERNG_FLII_NG_sec_Rot2p_complex)
   12 H2O + YKL188C_G2M9 -> 12 D-glucose + YKL188C_G1M9  (endoplasmic reticulum)

16080. YKL188C_ERNG_FLIII_NG_Rot2p_complex ER Glycan trimming III (YKL188C_ERNG_FLIII_NG_sec_Rot2p_complex)
   12 H2O + YKL188C_G1M9 -> 12 D-glucose + YKL188C_M9  (endoplasmic reticulum)

16081. YKL188C_ERNG_FLIV_NG_Mns1p_complex ER demanosylation I (YKL188C_ERNG_FLIV_NG_sec_Mns1p_complex)
   12 H2O + YKL188C_M9 -> 12 D-mannose + YKL188C_M8  (endoplasmic reticulum)

16082. YKL188C_M8_COPII_TransM_ERGL1B_sec_Sec12p_Sar1p_Sec23p_Sec24p_Bet1p_Bos1p_complex Pre budding complex forming for soluble proteins (YKL188C_COPII_TransM_ERGL1B_sec_Sec12p_Sar1p_Sec23p_Sec24p_Bet1p_Bos1p_complex)
   H2O + GTP + YKL188C_M8 -> H+ + phosphate + GDP + YKL188C_M8_COP_coated  (endoplasmic reticulum)

16083. YKL188C M9 ERAD misfold sec Kar2p complex (YKL188C_misfold_ERAD_sec_Kar2p_complex)
   21 H2O + 21 ATP + YKL188C_M9 -> 21 H+ + 21 phosphate + 21 ADP + YKL188C_M9_misf  (endoplasmic reticulum)

16084. YKL188C M9 ERAD2B (YKL188C_ERAD2B)
   YKL188C_M9_misf -> YKL188C_M9_misf_G1  (endoplasmic reticulum)

16085. YKL188C_M9_ER demanosylation_s_ERAD3A_sec_Mns1p_complex (YKL188C_ERAD3A_sec_Mns1p_complex)
   12 H2O + YKL188C_M9_misf_G1 -> 12 D-mannose + YKL188C_M9_misf_G2  (endoplasmic reticulum)

16086. YKL188C_M9_ERNG_FL_NG_Htm1p_Pdi1P complex ER demanosylation (YKL188C_ERAD4A_sec_Mnl1p_Pdi1p_complex)
   12 H2O + YKL188C_M9_misf_G2 -> 12 D-mannose + YKL188C_M9_misf_G3  (endoplasmic reticulum)

16087. YKL188C M9 GPImisfoldII (YKL188C_ERAD5B)
   YKL188C_M9_misf_G3 -> YKL188C_M9_misf_G4  (endoplasmic reticulum)

16088. YKL188C_M9_Survaliancecplx formation of misfoled protein_Yos9p_Hrd3p_Hrd1p_Usa1p_Der1p (YKL188C_ERADL_sec_Cue1p_Ubc6p_Ubc7p_Yos9p_Hrd1p_Hrd3p_Der1p_Usa1p_complex)
   YKL188C_M9_misf_G4 -> YKL188C_M9_misf_G5  (endoplasmic reticulum)

16089. YKL188C M9 cycle accumulation (YKL188C_cycle_accumulation)
   YKL188C_M9_misf -> YKL188C_M9_misf2  (endoplasmic reticulum)

16090. YKL188C M9 cycle accumulation sec acc kar2p complex (YKL188C_cycle_accumulation_sec_acc_Kar2p_complex)
   210 H2O + 210 ATP + YKL188C_M9_misf2 -> 210 H+ + 210 phosphate + 210 ADP + YKL188C_M9_misfolding_acc  (endoplasmic reticulum)

16091. YKL211C folding into c (YKL211C_folding_c)
   YKL211C_peptide -> YKL211C_folding  (cytoplasm)

16092. YKL211C Misfolding (YKL211C_misfold_c)
   YKL211C_folding -> YKL211C_misfolding  (cytoplasm)

16093. YKL211C Misfolding (YKL211C_degradation_misfolding_c)
   YKL211C_misfolding -> YKL211C_subunit  (cytoplasm)

16094. r_YKL211C_subunit_degradation
   629 H2O + 629 ATP + YKL211C_subunit -> 629 H+ + 629 phosphate + 33 L-glutamate + 9 L-methionine + 32 L-alanine + 14 L-glutamine + 629 ADP + 23 L-aspartate + 32 L-glycine + 18 L-arginine + 23 L-asparagine + 39 L-serine + 9 L-cysteine + 15 L-histidine + 33 L-isoleucine + 24 L-proline + 23 L-threonine + 3 L-tryptophan + 16 L-tyrosine + 47 L-leucine + 34 L-lysine + 17 L-phenylalanine + 41 L-valine  (cytoplasm)

16095. YKL212W_Post_translation_PSTA_sec_RAC_complex
   YKL212W_peptide -> YKL212W_translocate_1  (cytoplasm)

16096. YKL212W_Post_translation_PSTA_sec_Ssa1_Ydj1_Snl1_complex
   H2O + ATP + YKL212W_translocate_1 -> H+ + phosphate + ADP + YKL212W_translocate_2  (cytoplasm)

16097. YKL212W_Post_translation_PSTA_sec_SEC61SEC63C_complex
   YKL212W_translocate_2 -> YKL212W_translocate_3  (cytoplasm)

16098. YKL215C folding into c (YKL215C_folding_c)
   YKL215C_peptide -> YKL215C_folding  (cytoplasm)

16099. YKL215C Misfolding (YKL215C_misfold_c)
   YKL215C_folding -> YKL215C_misfolding  (cytoplasm)

16100. YKL215C Misfolding (YKL215C_degradation_misfolding_c)
   YKL215C_misfolding -> YKL215C_subunit  (cytoplasm)

16101. r_YKL215C_subunit_degradation
   1671 H2O + 1671 ATP + YKL215C_subunit -> 1671 H+ + 1671 phosphate + 74 L-glutamate + 19 L-methionine + 79 L-alanine + 36 L-glutamine + 1671 ADP + 78 L-aspartate + 125 L-glycine + 58 L-arginine + 58 L-asparagine + 105 L-serine + 14 L-cysteine + 28 L-histidine + 111 L-isoleucine + 53 L-proline + 79 L-threonine + 8 L-tryptophan + 35 L-tyrosine + 108 L-leucine + 84 L-lysine + 58 L-phenylalanine + 77 L-valine  (cytoplasm)

16102. YKL216W folding into c (YKL216W_folding_c)
   YKL216W_peptide -> YKL216W_folding  (cytoplasm)

16103. YKL216W Misfolding (YKL216W_misfold_c)
   YKL216W_folding -> YKL216W_misfolding  (cytoplasm)

16104. YKL216W Misfolding (YKL216W_degradation_misfolding_c)
   YKL216W_misfolding -> YKL216W_subunit  (cytoplasm)

16105. r_YKL216W_subunit_degradation
   408 H2O + 408 ATP + YKL216W_subunit -> 408 H+ + 408 phosphate + 24 L-glutamate + 9 L-methionine + 20 L-alanine + 7 L-glutamine + 408 ADP + 13 L-aspartate + 26 L-glycine + 9 L-arginine + 22 L-asparagine + 19 L-serine + 3 L-cysteine + 3 L-histidine + 23 L-isoleucine + 17 L-proline + 17 L-threonine + 12 L-tyrosine + 29 L-leucine + 25 L-lysine + 20 L-phenylalanine + 17 L-valine  (cytoplasm)

16106. YKL217W_Post_translation_PSTA_sec_RAC_complex
   YKL217W_peptide -> YKL217W_translocate_1  (cytoplasm)

16107. YKL217W_Post_translation_PSTA_sec_Ssa1_Ydj1_Snl1_complex
   H2O + ATP + YKL217W_translocate_1 -> H+ + phosphate + ADP + YKL217W_translocate_2  (cytoplasm)

16108. YKL217W_Post_translation_PSTA_sec_SEC61SEC63C_complex
   YKL217W_translocate_2 -> YKL217W_translocate_3  (cytoplasm)

16109. YKL218C folding into c (YKL218C_folding_c)
   YKL218C_peptide -> YKL218C_folding  (cytoplasm)

16110. YKL218C Misfolding (YKL218C_misfold_c)
   YKL218C_folding -> YKL218C_misfolding  (cytoplasm)

16111. YKL218C Misfolding (YKL218C_degradation_misfolding_c)
   YKL218C_misfolding -> YKL218C_subunit  (cytoplasm)

16112. r_YKL218C_subunit_degradation
   423 H2O + 423 ATP + YKL218C_subunit -> 423 H+ + 423 phosphate + 20 L-glutamate + 8 L-methionine + 35 L-alanine + 12 L-glutamine + 423 ADP + 16 L-aspartate + 34 L-glycine + 15 L-arginine + 12 L-asparagine + 19 L-serine + 3 L-cysteine + 7 L-histidine + 22 L-isoleucine + 14 L-proline + 15 L-threonine + 9 L-tyrosine + 30 L-leucine + 20 L-lysine + 12 L-phenylalanine + 24 L-valine  (cytoplasm)

16113. YKL220C signal peptide recognition (YKL220C_co_translation_TC_sec_SRPC_complex)
   YKL220C_peptide -> YKL220C_translocate_1  (cytoplasm)

16114. YKL220C signal peptide recognition (YKL220C_co_translation_TC_sec_SRC_complex)
   YKL220C_translocate_1 -> YKL220C_translocate_2  (cytoplasm)

16115. Biding of YKL220C-SRPC-SRC to the translocator SEC61C SRCPC and SRC dissociation (YKL220C_co_translation_TC_sec_SEC61C_complex)
   2 H2O + 2 GTP + YKL220C_translocate_2 -> H+ + 2 phosphate + 2 GDP + YKL220C_translocate_3  (cytoplasm)

16116. Biding of YKL220C-SRPC-SRC to the translocator SEC61C alternative SRCPC and SRC dissociation (YKL220C_co_translation_TC_sec_SSH1C_complex)
   2 H2O + 2 GTP + YKL220C_translocate_2 -> H+ + 2 phosphate + 2 GDP + YKL220C_translocate_3  (cytoplasm)

16117. YKL220C_ERNG_NG_OSTC_complex ER N-glycosylation (YKL220C_ERNG_NG_sec_OSTC_complex)
   5 Glucose(3)Mannose(9)GlucoseNAc(2)-PP-dolichol + YKL220C -> 5 dolichyl phosphate + YKL220C_G3M9  (endoplasmic reticulum)

16118. YKL220C_ERNG_FLI_NG_Cwh41p_complex ER Glycan trimming I (YKL220C_ERNG_FLI_NG_sec_Cwh41p_complex)
   5 H2O + YKL220C_G3M9 -> 5 D-glucose + YKL220C_G2M9  (endoplasmic reticulum)

16119. YKL220C_ERNG_FLII_NG_Rot2p_complex ER Glycan trimming II (YKL220C_ERNG_FLII_NG_sec_Rot2p_complex)
   5 H2O + YKL220C_G2M9 -> 5 D-glucose + YKL220C_G1M9  (endoplasmic reticulum)

16120. YKL220C_ERNG_FLIII_NG_Rot2p_complex ER Glycan trimming III (YKL220C_ERNG_FLIII_NG_sec_Rot2p_complex)
   5 H2O + YKL220C_G1M9 -> 5 D-glucose + YKL220C_M9  (endoplasmic reticulum)